1261064.4 (emmamglass/Gardnerella_Pangenome): Starch and sucrose metabolism
Organism: Gardnerella vaginalis JCP8066
14 reactions and 16 genes.
The model file names no subsystems; reactions are grouped by the subsystem or pathway that their identifiers have in BiGG, VMH, KEGG or MetaCyc, so a group may be only a fragment of its pathway.
Gene identifiers with a prefix, such as gvg:HMPREF0421_20921, appear to be sequence matches in KEGG and can belong to other species.

1. Cyclomaltodextrin dextrin-hydrolase (decyclizing) (rxn06316_c), EC 3.2.1.54
   Cyclomaltodextrin + H2O <-> Maltodextrin  (cytosol)
   Genes: gvg:HMPREF0421_20921

2. D-xylose xylohydrolase (rxn15194_c), EC 3.2.1.37
   H2O -> beta-D-Xylose  (cytosol)
   Genes: hol:HORIV_58920

3. Glycoside Hydrolase Family 77 Protein, Located In Cytosol (rxn34307_c), EC 2.4.1.25
   Maltose <-> D-Glucose + Amylose  (cytosol)
   Genes: gvg:HMPREF0421_20237 or gvg:HMPREF0421_21288 or thf:MA03_05655

4. D-Glucoside glucohydrolase (rxn06403_c), EC 3.2.1.21
   D-Glucoside + H2O <-> ROH + D-Glucose  (cytosol)
   Genes: noa:BKM31_32915

5. 1,4-alpha-D-Glucan:orthophosphate alpha-D-glucosyltransferase (rxn31426_c), EC 2.4.1.1
   Amylose + Glucose-1-phosphate <-> Starch + Phosphate  (cytosol)
   Genes: gvg:HMPREF0421_21227 or gvh:HMPREF9231_0024 or gvh:HMPREF9231_1311 or gva:HMPREF0424_0610 or gvg:HMPREF0421_20237 or gvg:HMPREF0421_21288 or thf:MA03_05655

6. R09995 (rxn16841_c)
   H2O + Starch <-> TRHL  (cytosol)
   Genes: gvg:HMPREF0421_20568

7. UDP-glucose:glycogen 4-alpha-D-glucosyltransferase (rxn05800_c), EC 2.4.1.11, 2.4.1.12, 2.4.1.168
   UDP -> UDP-glucose  (cytosol)
   Genes: rrs:RoseRS_1065

8. Cellobiose Glucohydrolase (rxn33580_c), EC 3.2.1.21
   H2O + CELB <-> 2 beta-D-Glucose  (cytosol)
   Genes: noa:BKM31_32915

9. Isomaltose 6-alpha-D-glucanohydrolase (rxn15233_c), EC 3.2.1.10
   Brachiose + H2O <-> beta-D-Glucose + ALPHA-D-GLUCOSE  (cytosol)
   Genes: gvh:HMPREF9231_0082

10. R06088 (rxn28256_c), EC 3.2.1.20, 3.2.1.26, 3.2.1.48
   H2O + Sucrose <-> ALPHA-D-GLUCOSE + FRUCTOSE  (cytosol)
   Genes: asg:FB03_00225

11. Hexokinase (rxn38344_c), EC 2.7.1.1, 2.7.1.4
   FRUCTOSE + ATP <-> ADP + H+ + 6-O-phosphonato-beta-D-fructofuranose  (cytosol)
   Genes: gvh:HMPREF9231_0350

12. 1,4-alpha-D-glucan glucohydrolase (rxn37973_c), EC 3.2.1.21, 3.2.1.3
   H2O -> beta-D-Glucose  (cytosol)
   Genes: noa:BKM31_32915

13. beta-D-Glucose 1-phosphate 1,6-phosphomutase (rxn01967_c), EC 5.4.2.6
   beta-D-Glucose 1-phosphate <-> beta-D-Glucose 6-phosphate  (cytosol)
   Genes: hqi:H9L05_16355

14. Beta-Fructofuranosidase (rxn30018_c), EC 3.2.1.26
   6-Phosphosucrose + H2O <-> D-glucose-6-phosphate + D-Fructose  (cytosol)
   Genes: asg:FB03_00225

Genes: gvg:HMPREF0421_21227, gvh:HMPREF9231_0024, gvh:HMPREF9231_1311, gva:HMPREF0424_0610, gvg:HMPREF0421_20237, gvg:HMPREF0421_21288, thf:MA03_05655, gvg:HMPREF0421_20921, hol:HORIV_58920, gvg:HMPREF0421_20568, gvh:HMPREF9231_0350, rrs:RoseRS_1065, noa:BKM31_32915, hqi:H9L05_16355, gvh:HMPREF9231_0082, asg:FB03_00225